AGORA2 Salmonella enterica subsp enterica serovar Enteritidis str 648900 1 16: Xenobiotics metabolism
Organism: Salmonella enterica subsp enterica serovar Enteritidis str 648900 1 16
44 reactions and 40 genes.

reaction | equation | compartment | EC | gene rule | PMID
alcophosphamide:NAD+ oxidoreductase | Aldophosphamide + H+ + NADH <-> Alcophosphamide + NAD+ | cytosol | - | WP_000864924.1 or WP_000152558.1 or SEEE0116_RS36735 or SEEE0116_RS44505 or SEEE0116_RS40615 or WP_000645184.1 | -
2-carboxybenzaldehyde dehydrogenase | H2O + NAD+ + o-Formylbenzoic acid <-> 2 H+ + NADH + Phthalate | cytosol | - | SEEE0116_RS41845 or WP_000799940.1 or WP_001289141.1 | -
2-Hydroxy-6-oxo-6-(2-carboxyphenyl)-hexa-2,4-dienoate hydrolase | 2-Hydroxy-6-oxo-6-(2-carboxyphenyl)-hexa-2,4-dienoate + H2O <-> H+ + 2-Oxopent-4-enoate + Phthalate | cytosol | - | SEEE0116_RS26890 | -
2-Hydroxy-6-oxo-(2-aminophenyl)-hexa-2,4-dienoate benzoylhydrolase | 2-Hydroxy-6-oxo-(2-aminophenyl)-hexa-2,4-dienoate + H2O <-> anthranilate + H+ + 2-Oxopent-4-enoate | cytosol | - | SEEE0116_RS26890 | -
2-Hydroxy-6-oxo-octa-2,4-dienoate acylhydrolase | 2-Hydroxy-6-oxo-octa-2,4-dienoate + H2O <-> H+ + 2-Oxopent-4-enoate + Propionate | cytosol | - | SEEE0116_RS26890 | -
Cyclohexylamine:oxygen oxidoreductase (deaminating) | Cyclohexylamine + H2O + O2 -> Cyclohexanone + Hydrogen peroxide + Ammonium | cytosol | - | WP_000989184.1 or SEEE0116_RS25955 | -
cyclohexane-1,2-dione acylhydrolase (decyclizing) | 6-Oxohexanoate + H+ <-> Cyclohexan-1,2-dione + H2O | cytosol | - | SEEE0116_RS37810 | -
Cyanohydrin benzaldehyde-lyase | Cyanohydrin <-> hydrogen cyanide + Ketone | cytosol | - | WP_001186140.1 | -
cis-2-Chloro-4-carboxymethylenebut-2-en-1,4-olide cis-trans-isomerase | cis-2-Chlorodienelactone <-> trans-2-Chlorodienelactone | cytosol | - | SEEE0116_RS37805 | -
cis-3-Chloro-2-propene-1-ol:NAD+ oxidoreductase | cis-3-Chloro-2-propene-1-ol + NAD+ <-> cis-3-Chloroallyl aldehyde + H+ + NADH | cytosol | - | SEEE0116_RS36735 or SEEE0116_RS44505 or WP_000864924.1 or WP_000152558.1 or SEEE0116_RS40615 or WP_000645184.1 | -
Cephalosporin-C acetylhdrolase | Cephalosporin C + H2O <-> Acetate + Deacetylcephalosporin C + H+ | cytosol | - | WP_000213959.1 | -
2,2-Dialkylglycine carboxylyase(amino-transferring) | 2,2-Dialkylglycine + 2 H+ + Pyruvate <-> L-alanine + CO2 + Dialkyl ketone | cytosol | - | WP_000780208.1 | -
Malonyl-CoA:3,4-dichloroaniline N-malonyltransferase | 3,4-Dichloroaniline + Malonyl-CoA <-> N-(3,4-Dichlorophenyl)-malonamate + CoA | cytosol | - | WP_000200329.1 or SEEE0116_RS47095 | -
Dichloromethane chloride-lyase (chloride-hydrolysing) | Dichloromethane + H2O <-> 2 Hydrochloric Acid + formaldehyde | cytosol | - | WP_000281718.1 or SEEE0116_RS46075 or SEEE0116_RS34130 | -
formaldehyde:NAD+ oxidoreductase (mycothiol-formylating) | formaldehyde + Mycothiol + NAD+ <-> H+ + NADH + S-Formylmycothiol | cytosol | - | WP_001289141.1 or WP_000799940.1 or SEEE0116_RS41845 | -
5,6-dihydro-5-fluorouracil amidohydrolase | 5,6-Dihydro-5-fluorouracil + H2O <-> alpha-Fluoro-beta-ureidopropionic acid + H+ | cytosol | - | SEEE0116_RS44660 | -
5-deoxy-5-fluorocytidine aminohydrolase | 5-Deoxy-5-fluorocytidine + H2O + H+ <-> 5-Deoxy-5-fluorouridine + Ammonium | cytosol | - | SEEE0116_RS35295 | -
N-Formimino-L-aspartate iminohydrolase | H2O + N-Formimino-L-aspartate <-> N-Formyl-L-aspartate + Ammonium | cytosol | - | SEEE0116_RS35365 | -
ATP:5-fluorodeoxyuridine 5-phosphotransferase | 5-Fluorodeoxyuridine + ATP <-> 5-Fluorodeoxyuridine monophosphate + ADP | cytosol | - | WP_001173663.1 | -
ATP:5-fluorouridine 5-phosphotransferase | 5-Fluorouridine + ATP <-> 5-Fluorouridine monophosphate + ADP | cytosol | - | WP_000806786.1 or SEEE0116_RS44955 | -
5-fluorouridine monophosphate:diphosphate phospho-alpha-D-ribosyl-transferase | 5-Fluorouracil + H+ + 5-Phospho-alpha-D-ribose 1-diphosphate <-> 5-Fluorouridine monophosphate + Diphosphate | cytosol | - | WP_000334205.1 or SEEE0116_RS29170 | -
ATP:guanidinoethyyl-methyl-phosphate phosphotransferase | ATP + Guanidinoethyl methyl phosphate <-> ADP + H+ + N-Phosphoguanidinoethyl methyl phosphate | cytosol | - | SEEE0116_RS44785 or WP_000529555.1 | -
Trichloroethanol:NAD+ Oxidoreductase | Chloral Hydrate + H+ + NADH -> Trichloroethanol + H2O + NAD+ | cytosol | 1.1.1.1 | WP_000645184.1 or SEEE0116_RS40615 or SEEE0116_RS36735 or SEEE0116_RS44505 or WP_000864924.1 or WP_000152558.1 | -
4-Hydroxymethylsalicylaldehyde: NAD+ Oxidoreductase | 2-Hydroxy-4-hydroxymethyl-benzaldehyde + H2O + NAD+ <-> 4-Hydroxymethylsalicylate + 2 H+ + NADH | cytosol | - | WP_001289141.1 or WP_000799940.1 or SEEE0116_RS41845 | -
1-Hydroxy-2-naphthaldehyde: NAD+ Oxidoreductase | 1-Hydroxy-2-naphthaldehyde + H2O + NAD+ <-> 1-Hydroxy-2-naphthoate + 2 H+ + NADH | cytosol | - | WP_001289141.1 or WP_000799940.1 or SEEE0116_RS41845 | -
2-hydroxy-6-oxocyclohexane-1-carbonyl-CoA hydrolase (decyclizing) | 6-Oxo-2-hydroxycyclohexane-1-carboxyl-CoA + H2O <-> 3-Hydroxypimelyl-CoA + H+ | cytosol | - | WP_000425484.1 or SEEE0116_RS37895 | -
6-oxocyclohex-1-ene-1-carbonyl-CoA hydrolase (decyclizing) | 6-Ketoxycyclohex-1-ene-1-carboxyl-CoA + 2 H2O <-> 3-Hydroxypimelyl-CoA + H+ | cytosol | - | SEEE0116_RS26890 | -
4-hydroxy-5-phenyltetrahydro-1,3-oxazin-2-one:NAD+ oxidoreductase | 4-Hydroxy-5-phenyltetrahydro-1,3-oxazin-2-one + NAD+ <-> 5-Phenyl-1,3-oxazinane-2,4-dione + H+ + NADH | cytosol | - | SEEE0116_RS36735 or SEEE0116_RS44505 or WP_000152558.1 or WP_000864924.1 or SEEE0116_RS40615 or WP_000645184.1 | -
3-Isopropylbut-3-enoyl-CoA thioesterase | 3-Isopropylbut-3-enoyl-CoA + H2O <-> 3-Isopropylbut-3-enoic acid + CoA + 2 H+ | cytosol | - | SEEE0116_RS37895 or WP_000425484.1 | -
4-Isopropenyl-2-oxy-cyclohexanecarboxyl-CoA Hydrolase | 4-Isopropenyl-2-ketocyclohexane-1-carboxyl-CoA + H2O <-> 3-Isopropenylpimelyl-CoA + H+ | cytosol | - | SEEE0116_RS26890 | -
2-Ketocyclohexane-1-carboxyl-CoA Hydrolase | 2-Oxocyclohexane-1-carbonyl-CoA + H2O <-> 2 H+ + Pimeloyl-CoA | cytosol | - | SEEE0116_RS37895 or WP_000425484.1 | -
ATP:5-methyldeoxycytidine-5-phosphate phosphotransferase | ATP + Deoxy-5-methylcytidylate <-> 5-Methyldeoxycytidine diphosphate + ADP | cytosol | - | WP_000224567.1 | -
3-Methylsalicylaldehyde: NAD+ Oxidoreductase | H2O + 2-Hydroxy-3-methylbenzaldehyde + NAD+ <-> 3-Methylsalicylate + 2 H+ + NADH | cytosol | - | WP_000799940.1 or WP_001289141.1 or SEEE0116_RS41845 | -
1-Naphthaldehyde: NAD+ Oxidoreductase | 1-Naphthaldehyde + H2O + NAD+ <-> alpha-Naphthoic acid + 2 H+ + NADH | cytosol | - | SEEE0116_RS41845 or WP_001289141.1 or WP_000799940.1 | -
2-Naphthaldehyde: NAD+ Oxidoreductase | 2-Naphthaldehyde + H2O + NAD+ <-> beta-Naphthoic acid + 2 H+ + NADH | cytosol | - | SEEE0116_RS41845 or WP_000799940.1 or WP_001289141.1 | -
6-Oxo-2-hydroxy-7-(4-chlorophenyl)-3,8,8-trichloroocta-2E,4E,7E-trienoate hydrolase | 6-Oxo-2-hydroxy-7-(4-chlorophenyl)-3,8,8-trichloroocta-2E,4E,7E- trienoate + H2O <-> 2-(4-Chlorophenyl)-3,3-dichloropropenoate + H+ + 2-Hydroxy-3-chloropenta-2,4-dienoate | cytosol | - | SEEE0116_RS26890 | -
Penicillin hydrolase | H2O + Penicillin <-> H+ + Penicilloic acid | cytosol | - | SEEE0116_RS44660 | -
Penicillin G Hydrolase | H2O + Penicillin G -> Benzylpenicilloic acid + H+ | cytosol | - | SEEE0116_RS44660 | -
Paraoxon Hydrolase | H2O + Paraoxon <-> 4-nitrophenolate + Diethylphosphoric acid + H+ | cytosol | - | WP_001675137.1 or SEEE0116_RS31275 | -
Parathion Hydrolase | H2O + Parathion <-> 4-nitrophenolate + Diethylthiophosphoric acid + H+ | cytosol | - | SEEE0116_RS31275 or WP_001675137.1 | -
2-phenyl-1,3-propanediol monocarbamate:NAD+ oxidoreductase | 2-Phenyl-1,3-propanediol monocarbamate + NAD+ <-> 3-Carbamoyl-2-phenylpropionaldehyde + H+ + NADH | cytosol | - | WP_000645184.1 or WP_000864924.1 or WP_000152558.1 or SEEE0116_RS44505 or SEEE0116_RS36735 or SEEE0116_RS40615 | -
trans-3-Chloro-2-propene-1-ol:NAD+ oxidoreductase | NAD+ + trans-3-Chloro-2-propene-1-ol <-> H+ + NADH + trans-3-Chloroallyl aldehyde | cytosol | - | SEEE0116_RS40615 or SEEE0116_RS44505 or SEEE0116_RS36735 or WP_000152558.1 or WP_000864924.1 or WP_000645184.1 | -
6-thioinosine 5-monophosphate:NAD+ oxidoreductase | 6-Thioinosine 5-monophosphate + H2O + NAD+ <-> 6-Thioxanthine 5-monophosphate + H+ + NADH | cytosol | - | WP_000944174.1 | -
ATP:viomycin O-phosphotransferase | ATP + Viomycin <-> ADP + H+ + O-Phosphoviomycin | cytosol | - | SEEE0116_RS35630 or WP_000002900.1 | -

Genes: WP_000864924.1, WP_000152558.1, SEEE0116_RS36735, SEEE0116_RS44505, SEEE0116_RS40615, WP_000645184.1, SEEE0116_RS41845, WP_000799940.1, WP_001289141.1, WP_000989184.1, SEEE0116_RS25955, SEEE0116_RS37810, WP_001186140.1, SEEE0116_RS37805, WP_000213959.1, WP_000780208.1, WP_000200329.1, SEEE0116_RS47095, WP_000281718.1, SEEE0116_RS46075, SEEE0116_RS34130, SEEE0116_RS44660, SEEE0116_RS35295, SEEE0116_RS35365, WP_001173663.1, WP_000806786.1, SEEE0116_RS44955, WP_000334205.1, SEEE0116_RS29170, SEEE0116_RS44785, WP_000529555.1, SEEE0116_RS26890, WP_000425484.1, SEEE0116_RS37895, WP_000224567.1, WP_001675137.1, SEEE0116_RS31275, WP_000944174.1, SEEE0116_RS35630, WP_000002900.1